Path2Models BMID000000140248: Isoquinoline alkaloid biosynthesis
Organism: Streptomyces coelicolor (strain ATCC BAA-471 / A3(2) / M145)
4 reactions and 5 genes.
The model assigns no subsystems; reactions are grouped by the KEGG pathway of their KEGG reaction, so a group may be only a fragment of its pathway. Arrows are two-way because the pipeline did not curate directions.

- 2-oxoglutarate + L-tyrosine zwitterion <=> 3-(4-hydroxyphenyl)pyruvate + L-glutamate in the intracellular. L-tyrosine:2-oxoglutarate aminotransferase (EC 2.6.1.1, 2.6.1.5, 2.6.1.57, 2.6.1.9), encoded by SCO1859 or SCO2053 or SCO3944 or MetaCyc_SCO6222_MONOMER.
- H(+) + H2O + dioxygen + L-tyrosine zwitterion <=> H(+) + NH4(+) + 3-(4-hydroxyphenyl)pyruvate + hydrogen peroxide in the intracellular. L-Tyrosine:oxygen oxidoreductase (deaminating) (EC 1.4.3.2), encoded by SCO1859 or SCO2053 or SCO3944.
- H2O + dopamine + NAD(+) <=> H(+) + NADH(2-) + dioxygen + tyramine in the intracellular. Monophenol,L-dopa:oxygen oxidoreductase (EC 1.14.13.-, 1.14.18.1), encoded by SCO2700.
- dioxygen + 2 L-tyrosine zwitterion <=> 2 L-dopa zwitterion in the intracellular. 1,2-Benzenediol:oxygen oxidoreductase (EC 1.10.3.1, 1.14.18.1), encoded by SCO2700.

Genes: SCO2700, SCO1859, SCO2053, SCO3944, MetaCyc_SCO6222_MONOMER